Cardiolipin Biosynthesis CL(20:4(5Z,8Z,11Z,14Z)/18:0/20:4(5Z,8Z,11Z,14Z)/22:5(4Z,7Z,10Z,13Z,16Z)) (SMP0072038, PW073054)

Organism: Mus musculus
Category: Metabolic

Description:
Cardiolipin (CL) is an important component of the inner mitochondrial membrane where it constitutes about 20% of the total lipid composition. It is essential for the optimal function of numerous enzymes that are involved in mitochondrial energy metabolism (Wikipedia). Cardiolipin biosynthesis occurs mainly in the mitochondria, but there also exists an alternative synthesis route for CDP-diacylglycerol that takes place in the endoplasmic reticulum. This second route may supplement this pathway. All membrane-localized enzymes are coloured dark green in the image. First, dihydroxyacetone phosphate (or glycerone phosphate) from glycolysis is used by the cytosolic enzyme glycerol-3-phosphate dehydrogenase [NAD(+)] to synthesize sn-glycerol 3-phosphate. Second, the mitochondrial outer membrane enzyme glycerol-3-phosphate acyltransferase esterifies an acyl-group to the sn-1 position of sn-glycerol 3-phosphate to form 1-acyl-sn-glycerol 3-phosphate (lysophosphatidic acid or LPA). Third, the enzyme 1-acyl-sn-glycerol-3-phosphate acyltransferase converts LPA into phosphatidic acid (PA or 1,2-diacyl-sn-glycerol 3-phosphate) by esterifying an acyl-group to the sn-2 position of the glycerol backbone. PA is then transferred to the inner mitochondrial membrane to continue cardiolipin synthesis. Fourth, magnesium-dependent phosphatidate cytidylyltransferase catalyzes the conversion of PA into CDP-diacylglycerol. Fifth, CDP-diacylglycerol--glycerol-3-phosphate 3-phosphatidyltransferase synthesizes phosphatidylglycerophosphate (PGP). Sixth, phosphatidylglycerophosphatase and protein-tyrosine phosphatase dephosphorylates PGP to form phosphatidylglycerol (PG). Last, cardiolipin synthase catalyzes the synthesis of cardiolipin by transferring a phosphatidyl group from a second CDP-diacylglycerol to PG. It requires a divalent metal cation cofactor.

Reactions:
1. NADH + Dihydroxyacetone phosphate + Hydrogen Ion => NAD + Glycerol 3-phosphate; enzyme: Glycerol-3-phosphate dehydrogenase [NAD(+)], cytoplasmic (Gpd1)
2. Arachidonyl-CoA + Glycerol 3-phosphate => Coenzyme A + LPA(20:4(5Z,8Z,11Z,14Z)/0:0); enzyme: Glycerol-3-phosphate acyltransferase 1, mitochondrial (Gpam)
3. Stearoyl-CoA + LPA(20:4(5Z,8Z,11Z,14Z)/0:0) => Coenzyme A + PA(20:4(5Z,8Z,11Z,14Z)/18:0); enzyme: 1-acyl-sn-glycerol-3-phosphate acyltransferase epsilon (Agpat5)
4. Transport: PA(20:4(5Z,8Z,11Z,14Z)/18:0) [Mitochondrial Outer Membrane] => PA(20:4(5Z,8Z,11Z,14Z)/18:0) [Mitochondrial Inner Membrane]
5. Cytidine triphosphate + PA(20:4(5Z,8Z,11Z,14Z)/18:0) => CDP-DG(20:4(5Z,8Z,11Z,14Z)/18:0) + Pyrophosphate; enzyme: Phosphatidate cytidylyltransferase 2 (Cds2); EC 2.7.7.41
6. CDP-DG(20:4(5Z,8Z,11Z,14Z)/18:0) + Glycerol 3-phosphate => Cytidine monophosphate + PGP(20:4(5Z,8Z,11Z,14Z)/18:0); enzyme: CDP-diacylglycerol--glycerol-3-phosphate 3-phosphatidyltransferase, mitochondrial (Pgs1); EC 2.7.8.5
7. Water + PGP(20:4(5Z,8Z,11Z,14Z)/18:0) => PG(20:4(5Z,8Z,11Z,14Z)/18:0) + Phosphate; enzyme: Phosphatidylglycerophosphatase and protein-tyrosine phosphatase 1 (Ptpmt1)
8. PG(20:4(5Z,8Z,11Z,14Z)/18:0) + CDP-DG(20:4(5Z,8Z,11Z,14Z)/22:5(4Z,7Z,10Z,13Z,16Z)) => CL(20:4(5Z,8Z,11Z,14Z)/18:0/20:4(5Z,8Z,11Z,14Z)/22:5(4Z,7Z,10Z,13Z,16Z)) + Cytidine monophosphate; enzyme: Cardiolipin synthase (CMP-forming) (Crls1)

Linked pathways:
Glycolysis via Dihydroxyacetone phosphate

Proteins:
Glycerol-3-phosphate acyltransferase 1, mitochondrial (Gpam, Q61586); Phosphatidylglycerophosphatase and protein-tyrosine phosphatase 1 (Ptpmt1, Q66GT5); CDP-diacylglycerol--glycerol-3-phosphate 3-phosphatidyltransferase, mitochondrial (Pgs1, Q8BHF7); Phosphatidate cytidylyltransferase 2 (Cds2, Q99L43); 1-acyl-sn-glycerol-3-phosphate acyltransferase epsilon (Agpat5, Q9D1E8); Cardiolipin synthase (CMP-forming) (Crls1, Q80ZM8); Glycerol-3-phosphate dehydrogenase [NAD(+)], cytoplasmic (Gpd1, P13707)

Metabolites:
Arachidonyl-CoA; CDP-DG(20:4(5Z,8Z,11Z,14Z)/18:0); CDP-DG(20:4(5Z,8Z,11Z,14Z)/22:5(4Z,7Z,10Z,13Z,16Z)); CL(20:4(5Z,8Z,11Z,14Z)/18:0/20:4(5Z,8Z,11Z,14Z)/22:5(4Z,7Z,10Z,13Z,16Z)); Coenzyme A; Cytidine monophosphate; Cytidine triphosphate; Dihydroxyacetone phosphate; Glycerol 3-phosphate; Hydrogen Ion; LPA(20:4(5Z,8Z,11Z,14Z)/0:0); NAD; NADH; PA(20:4(5Z,8Z,11Z,14Z)/18:0); PG(20:4(5Z,8Z,11Z,14Z)/18:0); PGP(20:4(5Z,8Z,11Z,14Z)/18:0); Phosphate; Pyrophosphate; Stearoyl-CoA; Water